Path2Models BMID000000142005: Fatty acid biosynthesis
Organism: Myxococcus fulvus (strain ATCC BAA-855 / HW-1)
45 reactions and 36 genes.
The model assigns no subsystems; reactions are grouped by the KEGG pathway of their KEGG reaction, so a group may be only a fragment of its pathway. Arrows are two-way because the pipeline did not curate directions.

1. Hexadecanoyl-[acyl-carrier protein]:malonyl-CoA C-acyltransferase(decarboxylating, oxoacyl- and enoyl-reducing), EC 1.3.1.9, 2.3.1.86
   H(+) + NADH(2-) + trans-Hexadec-2-enoyl-[acp] <-> NAD(+) + palmitoyl-[acyl-carrier protein]  (intracellular)
   Genes: LILAB_06280 or LILAB_16130

2. R07762, EC 2.3.1.179, 2.3.1.199, 2.3.1.41
   CO(2) + 3-Oxostearoyl-[acp] + holo-[acyl-carrier protein] <-> carboxyacetyl-[acyl-carrier protein] + palmitoyl-[acyl-carrier protein]  (intracellular)
   Genes: LILAB_31790 or LILAB_10210 or LILAB_11685 or LILAB_13470

3. Hexadecanoyl-[acyl-carrier protein:malonyl-CoA C-acyltransferase(decarboxylating, oxoacyl- and enoyl-reducing and thioester-hydrolysing), EC 1.3.1.10, 2.3.1.85
   H(+) + trans-Hexadec-2-enoyl-[acp] + NADPH <-> NADP(+) + palmitoyl-[acyl-carrier protein]  (intracellular)
   Genes: LILAB_06280 or LILAB_16130

4. R07763, EC 1.1.1.100
   H(+) + 3-Oxostearoyl-[acp] + NADPH <-> 3-Hydroxyoctadecanoyl-[acp] + NADP(+)  (intracellular)
   Genes: LILAB_04135 or LILAB_07680 or LILAB_11935 or LILAB_29975 or LILAB_31800

5. R07764, EC 4.2.1.134
   H2O + (2E)-Octadecenoyl-[acp] <-> 3-Hydroxyoctadecanoyl-[acp]  (intracellular)
   Genes: LILAB_31575

6. (3R)-3-Hydroxypalmitoyl-[acyl-carrier-protein]:NADP+ oxidoreductase, EC 1.1.1.100, 2.3.1.85, 2.3.1.86
   H(+) + 3-oxopalmitoyl-[acyl-carrier protein] + NADPH <-> (3R)-3-Hydroxypalmitoyl-[acyl-carrier protein] + NADP(+)  (intracellular)
   Genes: LILAB_04135 or LILAB_07680 or LILAB_11935 or LILAB_29975 or LILAB_31800

7. (3R)-3-Hydroxypalmitoyl-[acyl-carrier-protein] hydro-lyase, EC 2.3.1.85, 2.3.1.86, 4.2.1.59, 4.2.1.61
   H2O + trans-Hexadec-2-enoyl-[acp] <-> (3R)-3-Hydroxypalmitoyl-[acyl-carrier protein]  (intracellular)
   Genes: LILAB_31575

8. (3R)-3-Hydroxytetradecanoyl-[acyl-carrier-protein]:NADP+ oxidoreductase, EC 1.1.1.100, 2.3.1.85, 2.3.1.86
   H(+) + 3-Oxotetradecanoyl-[acp] + NADPH <-> (3R)-3-Hydroxytetradecanoyl-[acyl-carrier protein] + NADP(+)  (intracellular)
   Genes: LILAB_04135 or LILAB_07680 or LILAB_11935 or LILAB_29975 or LILAB_31800

9. (3R)-3-Hydroxypalmitoyl-[acyl-carrier-protein] hydro-lyase, EC 2.3.1.85, 2.3.1.86, 4.2.1.59, 4.2.1.61
   H2O + trans-Tetradec-2-enoyl-[acp] <-> (3R)-3-Hydroxytetradecanoyl-[acyl-carrier protein]  (intracellular)
   Genes: LILAB_31575

10. (3R)-3-Hydroxydodecanoyl-[acyl-carrier-protein]:NADP+ oxidoreductase, EC 1.1.1.100, 2.3.1.85, 2.3.1.86
   H(+) + 3-Oxododecanoyl-[acp] + NADPH <-> (R)-3-Hydroxydodecanoyl-[acp] + NADP(+)  (intracellular)
   Genes: LILAB_04135 or LILAB_07680 or LILAB_11935 or LILAB_29975 or LILAB_31800

11. (3R)-3-Hydroxybutanoyl-[acyl-carrier-protein] hydro-lyase, EC 2.3.1.85, 2.3.1.86, 4.2.1.58, 4.2.1.59, 4.2.1.60, 4.2.1.61
   H2O + trans-Dodec-2-enoyl-[acp] <-> (R)-3-Hydroxydodecanoyl-[acp]  (intracellular)
   Genes: LILAB_31575

12. (3R)-3-Hydroxydecanoyl-[acyl-carrier-protein]:NADP+ oxidoreductase, EC 1.1.1.100, 2.3.1.85, 2.3.1.86
   H(+) + 3-Oxodecanoyl-[acp] + NADPH <-> (3R)-3-Hydroxydecanoyl-[acyl-carrier protein] + NADP(+)  (intracellular)
   Genes: LILAB_04135 or LILAB_07680 or LILAB_11935 or LILAB_29975 or LILAB_31800

13. (3R)-3-Hydroxybutanoyl-[acyl-carrier-protein] hydro-lyase, EC 2.3.1.85, 2.3.1.86, 4.2.1.58, 4.2.1.59, 4.2.1.60, 4.2.1.61
   H2O + trans-Dec-2-enoyl-[acp] <-> (3R)-3-Hydroxydecanoyl-[acyl-carrier protein]  (intracellular)
   Genes: LILAB_31575

14. (3R)-3-Hydroxyoctanoyl-[acyl-carrier-protein]:NADP+ oxidoreductase, EC 1.1.1.100, 2.3.1.85, 2.3.1.86
   H(+) + 3-Oxooctanoyl-[acp] + NADPH <-> (3R)-3-Hydroxyoctanoyl-[acyl-carrier protein] + NADP(+)  (intracellular)
   Genes: LILAB_04135 or LILAB_07680 or LILAB_11935 or LILAB_29975 or LILAB_31800

15. (3R)-3-Hydroxybutanoyl-[acyl-carrier-protein] hydro-lyase, EC 2.3.1.85, 2.3.1.86, 4.2.1.58, 4.2.1.59, 4.2.1.61
   H2O + trans-Oct-2-enoyl-[acp] <-> (3R)-3-Hydroxyoctanoyl-[acyl-carrier protein]  (intracellular)
   Genes: LILAB_31575

16. (3R)-3-Hydroxyhexanoyl-[acyl-carrier-protein]:NADP+ oxidoreductase, EC 1.1.1.100, 2.3.1.85, 2.3.1.86
   H(+) + 3-Oxohexanoyl-[acp] + NADPH <-> (R)-3-Hydroxyhexanoyl-[acp] + NADP(+)  (intracellular)
   Genes: LILAB_04135 or LILAB_07680 or LILAB_11935 or LILAB_29975 or LILAB_31800

17. (3R)-3-Hydroxybutanoyl-[acyl-carrier-protein] hydro-lyase, EC 2.3.1.85, 2.3.1.86, 4.2.1.58, 4.2.1.59
   H2O + trans-Hex-2-enoyl-[acp] <-> (R)-3-Hydroxyhexanoyl-[acp]  (intracellular)
   Genes: LILAB_31575

18. (3R)-3-Hydroxybutanoyl-[acyl-carrier protein]:NADP+ oxidoreductase, EC 1.1.1.100, 2.3.1.85, 2.3.1.86
   H(+) + acetoacetyl-[acyl-carrier protein] + NADPH <-> NADP(+) + (3R)-3-Hydroxybutanoyl-[acyl-carrier protein]  (intracellular)
   Genes: LILAB_04135 or LILAB_07680 or LILAB_11935 or LILAB_29975 or LILAB_31800

19. (3R)-3-Hydroxybutanoyl-[acyl-carrier-protein] hydro-lyase, EC 4.2.1.58, 4.2.1.59
   H2O + But-2-enoyl-[acyl-carrier protein] <-> (3R)-3-Hydroxybutanoyl-[acyl-carrier protein]  (intracellular)
   Genes: LILAB_31575

20. Tetradecanoyl-[acyl-carrier protein]:malonyl-CoA C-acyltransferase(decarboxylating, oxoacyl- and enoyl-reducing and thioester-hydrolysing), EC 1.3.1.10, 2.3.1.85
   H(+) + trans-Tetradec-2-enoyl-[acp] + NADPH <-> NADP(+) + myristoyl-[acyl-carrier protein]  (intracellular)
   Genes: LILAB_06280 or LILAB_16130

21. Tetradecanoyl-[acyl-carrier protein]:malonyl-CoA C-acyltransferase(decarboxylating, oxoacyl- and enoyl-reducing), EC 1.3.1.9, 2.3.1.86
   H(+) + NADH(2-) + trans-Tetradec-2-enoyl-[acp] <-> myristoyl-[acyl-carrier protein] + NAD(+)  (intracellular)
   Genes: LILAB_06280 or LILAB_16130

22. Tetradecanoyl-[acyl-carrier protein]:malonyl-[acyl-carrier-protein] C-acyltransferase (decarboxylating), EC 2.3.1.179, 2.3.1.180, 2.3.1.41, 2.3.1.85, 2.3.1.86
   CO(2) + 3-oxopalmitoyl-[acyl-carrier protein] + holo-[acyl-carrier protein] <-> carboxyacetyl-[acyl-carrier protein] + myristoyl-[acyl-carrier protein]  (intracellular)
   Genes: LILAB_31790 or LILAB_10210 or LILAB_11685 or LILAB_13470

23. Acyl-[acyl-carrier-protein]:malonyl-[acyl-carrier-protein] C-acyltransferase (decarboxylating), EC 2.3.1.179, 2.3.1.180, 2.3.1.41, 2.3.1.85, 2.3.1.86
   acetyl-[acyl-carrier protein] + carboxyacetyl-[acyl-carrier protein] <-> acetoacetyl-[acyl-carrier protein] + CO(2) + holo-[acyl-carrier protein]  (intracellular)
   Genes: LILAB_04510 or LILAB_07620 or LILAB_10210 or LILAB_11685 or LILAB_13470 or LILAB_31790

24. acetyl-CoA:[acyl-carrier-protein] S-acetyltransferase, EC 2.3.1.179, 2.3.1.180, 2.3.1.38, 2.3.1.41, 2.3.1.85, 2.3.1.86
   CoA + acetyl-[acyl-carrier protein] <-> acetyl-CoA(4-) + holo-[acyl-carrier protein]  (intracellular)
   Genes: LILAB_04510 or LILAB_07620

25. dodecanoyl-[acyl-carrier-protein]:malonyl-[acyl-carrier-protein] C-acyltransferase (decarboxylating), EC 2.3.1.179, 2.3.1.180, 2.3.1.41, 2.3.1.85, 2.3.1.86
   CO(2) + 3-Oxotetradecanoyl-[acp] + holo-[acyl-carrier protein] <-> carboxyacetyl-[acyl-carrier protein] + a dodecanoyl-[acp]  (intracellular)
   Genes: LILAB_31790 or LILAB_10210 or LILAB_11685 or LILAB_13470

26. Dodecanoyl-[acyl-carrier protein]:malonyl-CoA C-acyltransferase(decarboxylating, oxoacyl- and enoyl-reducing), EC 1.3.1.9, 2.3.1.86
   H(+) + NADH(2-) + trans-Dodec-2-enoyl-[acp] <-> a dodecanoyl-[acp] + NAD(+)  (intracellular)
   Genes: LILAB_06280 or LILAB_16130

27. Dodecanoyl-[acyl-carrier protein]: malonyl-CoA C-acyltransferase(decarboxylating, oxoacyl- and enoyl-reducing and thioester-hydrolysing), EC 1.3.1.10, 2.3.1.85
   H(+) + trans-Dodec-2-enoyl-[acp] + NADPH <-> NADP(+) + a dodecanoyl-[acp]  (intracellular)
   Genes: LILAB_06280 or LILAB_16130

28. Dodecanoyl-[acyl-carrier-protein] hydrolase, EC 3.1.2.14, 3.1.2.21
   H2O + a dodecanoyl-[acp] <-> H(+) + laurate + holo-[acyl-carrier protein]  (intracellular)

29. Decanoyl-[acyl-carrier protein]:malonyl-[acyl-carrier-protein] C-acyltransferase (decarboxylating), EC 2.3.1.179, 2.3.1.180, 2.3.1.41, 2.3.1.85, 2.3.1.86
   CO(2) + 3-Oxododecanoyl-[acp] + holo-[acyl-carrier protein] <-> decanoyl-[acyl-carrier protein] + carboxyacetyl-[acyl-carrier protein]  (intracellular)
   Genes: LILAB_31790 or LILAB_10210 or LILAB_11685 or LILAB_13470

30. Decanoyl-[acyl-carrier protein]:malonyl-CoA C-acyltransferase(decarboxylating, oxoacyl- and enoyl-reducing), EC 1.3.1.9, 2.3.1.86
   H(+) + NADH(2-) + trans-Dec-2-enoyl-[acp] <-> decanoyl-[acyl-carrier protein] + NAD(+)  (intracellular)
   Genes: LILAB_06280 or LILAB_16130

31. Decanoyl-[acyl-carrier protein]:malonyl-CoA C-acyltransferase(decarboxylating, oxoacyl- and enoyl-reducing and thioester-hydrolysing), EC 1.3.1.10, 2.3.1.85
   H(+) + trans-Dec-2-enoyl-[acp] + NADPH <-> decanoyl-[acyl-carrier protein] + NADP(+)  (intracellular)
   Genes: LILAB_06280 or LILAB_16130

32. Octanoyl-[acyl-carrier protein]:malonyl-CoA C-acyltransferase(decarboxylating, oxoacyl- and enoyl-reducing and thioester-hydrolysing), EC 1.3.1.10, 2.3.1.85
   H(+) + trans-Oct-2-enoyl-[acp] + NADPH <-> NADP(+) + octanoyl-[acyl-carrier protein]  (intracellular)
   Genes: LILAB_06280 or LILAB_16130

33. Hexanoyl-[acyl-carrier protein]:oxoacyl- and enoyl-reducing and thioester-hydrolysing), EC 1.3.1.10, 2.3.1.85
   H(+) + trans-Hex-2-enoyl-[acp] + NADPH <-> Hexanoyl-[acp] + NADP(+)  (intracellular)
   Genes: LILAB_06280 or LILAB_16130

34. Hexanoyl-[acyl-carrier protein]:malonyl-CoA C-acyltransferase(decarboxylating, oxoacyl- and enoyl-reducing), EC 1.3.1.9, 2.3.1.86
   H(+) + NADH(2-) + trans-Hex-2-enoyl-[acp] <-> Hexanoyl-[acp] + NAD(+)  (intracellular)
   Genes: LILAB_06280 or LILAB_16130

35. hexanoyl-[acyl-carrier protein]:malonyl-[acyl-carrier-protein] C-acyltransferase (decarboxylating), EC 2.3.1.179, 2.3.1.180, 2.3.1.41, 2.3.1.85, 2.3.1.86
   CO(2) + 3-Oxooctanoyl-[acp] + holo-[acyl-carrier protein] <-> carboxyacetyl-[acyl-carrier protein] + Hexanoyl-[acp]  (intracellular)
   Genes: LILAB_31790 or LILAB_10210 or LILAB_11685 or LILAB_13470

36. Octanoyl-[acyl-carrier protein]:malonyl-[acyl-carrier-protein] C-acyltransferase (decarboxylating), EC 2.3.1.179, 2.3.1.180, 2.3.1.41, 2.3.1.85, 2.3.1.86
   CO(2) + 3-Oxodecanoyl-[acp] + holo-[acyl-carrier protein] <-> carboxyacetyl-[acyl-carrier protein] + octanoyl-[acyl-carrier protein]  (intracellular)
   Genes: LILAB_31790 or LILAB_10210 or LILAB_11685 or LILAB_13470

37. butyryl-[acyl-carrier protein]:malonyl-[acyl-carrier-protein] C-acyltransferase (decarboxylating), EC 2.3.1.179, 2.3.1.180, 2.3.1.41, 2.3.1.85, 2.3.1.86
   CO(2) + 3-Oxohexanoyl-[acp] + holo-[acyl-carrier protein] <-> carboxyacetyl-[acyl-carrier protein] + Butyryl-[acp]  (intracellular)
   Genes: LILAB_31790 or LILAB_10210 or LILAB_11685 or LILAB_13470

38. Butyryl-[acyl-carrier protein]:malonyl-CoA C-acyltransferase(decarboxylating, oxoacyl- and enoyl-reducing), EC 1.3.1.9, 2.3.1.86
   H(+) + NADH(2-) + But-2-enoyl-[acyl-carrier protein] <-> Butyryl-[acp] + NAD(+)  (intracellular)
   Genes: LILAB_06280 or LILAB_16130

39. Butyryl-[acyl-carrier protein]:malonyl-CoA C-acyltransferase(decarboxylating, oxoacyl- and enoyl-reducing and thioester-hydrolysing), EC 1.3.1.10
   H(+) + But-2-enoyl-[acyl-carrier protein] + NADPH <-> Butyryl-[acp] + NADP(+)  (intracellular)
   Genes: LILAB_06280 or LILAB_16130

40. Octanoyl-[acyl-carrier protein]:malonyl-CoA C-acyltransferase(decarboxylating, oxoacyl- and enoyl-reducing), EC 1.3.1.9, 2.3.1.86
   H(+) + NADH(2-) + trans-Oct-2-enoyl-[acp] <-> NAD(+) + octanoyl-[acyl-carrier protein]  (intracellular)
   Genes: LILAB_06280 or LILAB_16130

41. R07765, EC 1.3.1.93
   H(+) + NADH(2-) + (2E)-Octadecenoyl-[acp] <-> Octadecanoyl-[acyl-carrier protein] + NAD(+)  (intracellular)
   Genes: LILAB_16130 or LILAB_06280

42. Acyl-[acyl-carrier-protein],hydrogen-donor:oxygen oxidoreductase, EC 1.14.19.2
   Oleoyl-[acyl-carrier protein] + 2 H2O + an oxidized electron acceptor <-> Octadecanoyl-[acyl-carrier protein] + AH2 + dioxygen  (intracellular)
   Genes: LILAB_06985 or LILAB_07070 or LILAB_14925

43. Malonyl-CoA:[acyl-carrier-protein] S-malonyltransferase, EC 2.3.1.0, 2.3.1.39, 2.3.1.85, 2.3.1.86
   CoA + carboxyacetyl-[acyl-carrier protein] <-> malonyl-CoA(5-) + holo-[acyl-carrier protein]  (intracellular)
   Genes: LILAB_31805

44. Acetyl-CoA:carbon-dioxide ligase (ADP-forming), EC 6.4.1.2
   H(+) + malonyl-CoA(5-) + ADP + phosphate <-> acetyl-CoA(4-) + ATP + bicarbonate  (intracellular)
   Genes: LILAB_03060 or LILAB_21220 or LILAB_28310 or LILAB_35435 or LILAB_35440 or LILAB_36325 or LILAB_36330

45. Palmitate:CoA ligase (AMP-forming), EC 6.2.1.12, 6.2.1.3
   diphosphate(3-) + AMP + palmitoyl-CoA <-> palmitate + CoA + ATP  (intracellular)
   Genes: LILAB_01140 or LILAB_20360 or LILAB_22525 or LILAB_25560 or MetaCyc_GJEO_224_MONOMER or MetaCyc_GJEO_1506_MONOMER or MetaCyc_GJEO_1513_MONOMER or MetaCyc_GJEO_2125_MONOMER or MetaCyc_GJEO_4067_MONOMER or MetaCyc_GJEO_4498_MONOMER or MetaCyc_GJEO_5113_MONOMER

Genes: LILAB_06280, LILAB_16130, LILAB_31575, LILAB_31790, LILAB_10210, LILAB_11685, LILAB_13470, LILAB_04135, LILAB_07680, LILAB_11935, LILAB_29975, LILAB_31800, LILAB_04510, LILAB_07620, LILAB_31805, LILAB_01140, LILAB_20360, LILAB_22525, LILAB_25560, MetaCyc_GJEO_224_MONOMER, MetaCyc_GJEO_1506_MONOMER, MetaCyc_GJEO_1513_MONOMER, MetaCyc_GJEO_2125_MONOMER, MetaCyc_GJEO_4067_MONOMER, MetaCyc_GJEO_4498_MONOMER, MetaCyc_GJEO_5113_MONOMER, LILAB_03060, LILAB_21220, LILAB_28310, LILAB_35435, LILAB_35440, LILAB_36325, LILAB_36330, LILAB_06985, LILAB_07070, LILAB_14925